One subsystem of KBase model GCF_001444445.1, a genome-scale metabolic model of Hoylesella enoeca: 7 reactions and 4 genes.
The model file names no subsystems; reactions are grouped by the subsystem or pathway that their identifiers have in BiGG, VMH, KEGG or MetaCyc, so a group may be only a fragment of its pathway.

1. Undecaprenyl-diphosphate phosphohydrolase, EC 3.6.1.27
   H2O + Bactoprenyl diphosphate => Phosphate + 2 H+ + Undecaprenylphosphate  (cytosol)
   Genes: AS203_RS09305

2. UDPMurAc(oyl-L-Ala-D-gamma-Glu-L-Lys-D-Ala-D-Ala):undecaprenyl-phosphate phospho-N-acetylmuramoyl-pentapeptide-transferase, EC 2.7.8.13
   Undecaprenylphosphate + UDPMurAc(oyl-L-Ala-D-gamma-Glu-L-Lys-D-Ala-D-Ala) <=> UMP + MurAc(oyl-L-Ala-D-gamma-Glu-L-Lys-D-Ala-D-Ala)-diphospho- undecaprenol  (cytosol)
   Genes: AS203_RS00445

3. UDP-N-acetylmuramoyl-L-alanyl-gamma-D-glutamyl-meso-2,6-diaminopimeloyl-D-alanyl-D-alanine:undecaprenyl-phosphate phospho-N-acetylmuramoyl-pentapeptide-transferase, EC 2.7.8.13
   Undecaprenylphosphate + UDP-N-acetylmuramoyl-L-alanyl-D-glutamyl-6-carboxy-L-lysyl-D-alanyl- D-alanine <=> UMP + Undecaprenyl-diphospho-N-acetylmuramoyl-L-alanyl-D-glutamyl-meso-2-6-diaminopimeloyl-D-alanyl-D-alanine  (cytosol)
   Genes: AS203_RS00445

4. UDP-N-acetyl-D-glucosamine:undecaprenyl-diphospho-N-acetylmuramoyl-L-alanyl-gamma-D-glutamyl-meso-2,6-diaminopimeloyl-D-alanyl-D-alanine 4-beta-N-acetylglucosaminlytransferase, EC 2.4.1.227
   UDP-N-acetylglucosamine + Undecaprenyl-diphospho-N-acetylmuramoyl-L-alanyl-D-glutamyl-meso-2-6-diaminopimeloyl-D-alanyl-D-alanine <=> UDP + Undecaprenyl-diphospho-N-acetylmuramoyl--N-acetylglucosamine-L-ala-D-glu-meso-2-6-diaminopimeloyl-D-ala-D-ala  (cytosol)
   Genes: AS203_RS00500

5. Undecaprenyl-diphospho-N-acetylmuramoyl-(N-acetylglucosamine)-, EC 6.3.1.2
   ATP + NH3 + Undecaprenyl-diphospho-N-acetylmuramoyl--N-acetylglucosamine-L-ala-D-glu-meso-2-6-diaminopimeloyl-D-ala-D-ala => ADP + Phosphate + H+ + Undecaprenyl-diphospho-N-acetylmuramoyl-(N-acetylglucosamine)-L-alanyl-D-glutaminyl-meso-2,6-diaminopimeloyl-D-alanyl-D-alanine  (cytosol)
   Genes: AS203_RS02015

6. UDP-N-acetyl-D-glucosamine:N-acetyl-alpha-D-muramyl(oyl-L-Ala-gamma-D-Glu-L-Lys-D-Ala-D-Ala)-diphosphoundecaprenol 4-beta-N-acetylglucosaminlytransferase, EC 2.4.1.227
   UDP-N-acetylglucosamine + MurAc(oyl-L-Ala-D-gamma-Glu-L-Lys-D-Ala-D-Ala)-diphospho- undecaprenol <=> UDP + Undecaprenyl-diphospho-N-acetylmuramoyl-(N-acetylglucosamine)-L-alanyl-gamma-D-glutamyl-L-lysyl-D-alanyl-D-alanine  (cytosol)
   Genes: AS203_RS00500

7. Undecaprenyl-diphospho-N-acetylmuramoyl-(N-acetylglucosamine)-L-alanyl-gamma-D-glutamyl-L-lysyl-D-alanyl-D-alanine:ammonia ligase (ADP-forming), EC 6.3.5.-
   ATP + NH3 + Undecaprenyl-diphospho-N-acetylmuramoyl-(N-acetylglucosamine)-L-alanyl-gamma-D-glutamyl-L-lysyl-D-alanyl-D-alanine => ADP + Phosphate + H+ + Undecaprenyl-diphospho-N-acetylmuramoyl-(N-acetylglucosamine)-L-alanyl-D-isoglutaminyl-L-lysyl-D-alanyl-D-alanine  (cytosol)
   Genes: AS203_RS02015

Genes: AS203_RS00500, AS203_RS00445, AS203_RS02015, AS203_RS09305

Subsystem: Peptidoglycan biosynthesis